Transport, extracellular in Homo sapiens (part 60 of 94)
Subsystem of Male whole body metabolic reconstruction, Harvetta. (Digital-Metabolic-Twin-Centre/gpuGEM), a genome-scale metabolic model of Homo sapiens. It holds 17797 reactions and 281 genes.

- Acetyl-CoA [cytosol] ⇌ Acetyl-CoA [Golgi apparatus]. Acetyl Coenzyme A Transport, encoded by SLC33A1. MetaNetX MNXR95223.
- Adenine [extracellular space] ⇌ Adenine [cytosol]. "Adenine Reversible Transport, Cytosol", encoded by SLC29A2. MetaNetX MNXR95445.
- Adenosine [extracellular space] ⇌ Adenosine [cytosol]. Adenosine Faciliated Transport in Cytosol, encoded by SLC29A2 or SLC29A1. MetaNetX MNXR95460.
- Arachidic acid [extracellular space] ⇌ Arachidic acid [cytosol]. Fatty Acid Transport via Diffusion, no gene assigned. MetaNetX MNXR95921.
- Ascorbic acid [extracellular space] ⇌ Ascorbic acid [cytosol]. L-Ascorbate Transport via Facilitated Diffusion, no gene assigned. MetaNetX MNXR96048.
- Sodium [extracellular space] + Choline [extracellular space] ⇌ Sodium [cytosol] + Choline [cytosol]. "Choline, Sodium Symport", encoded by SLC5A7. MetaNetX MNXR96707.
- Carbon monoxide [cytosol] ⇌ Carbon monoxide [extracellular space]. Transporter of Carbon Monoxide via Diffusion, no gene assigned. MetaNetX MNXR96863.
- Deoxyadenosine [extracellular space] ⇌ Deoxyadenosine [cytosol]. Deoxyadenosine Transport via Diffusion, encoded by SLC29A2. MetaNetX MNXR97081.
- Dehydroascorbic acid [extracellular space] ⇌ Dehydroascorbic acid [cytosol]. Dehydroascorbate Transport (Uniport), encoded by SLC2A3 or SLC2A1 or SLC2A4. MetaNetX MNXR97356.
- Deoxyribose [cytosol] ⇌ Deoxyribose [extracellular space]. Transport of Deoxyribose via Diffusion, no gene assigned. MetaNetX MNXR97783.
- Estradiol [extracellular space] ⇌ Estradiol [cytosol]. Transport of Estradiol, no gene assigned. MetaNetX MNXR97955.
- (Gal)3 (Glc)1 (GlcNac)1 (LFuc)2 (Cer)1 [extracellular space] ⇌ (Gal)3 (Glc)1 (GlcNac)1 (LFuc)2 (Cer)1 [cytosol]. Blood Group Intracellular Transport, no gene assigned. MetaNetX MNXR99698.
- D-Glucose [endoplasmic reticulum] → D-Glucose [extracellular space]. Glucose Transport via Membrane Vesicle, no gene assigned. MetaNetX MNXR100188.
- 2 Hydrogen Ion [extracellular space] + D-Glucose [extracellular space] ⇌ 2 Hydrogen Ion [cytosol] + D-Glucose [cytosol]. Transport of D-Glucose via Proton Symport, encoded by SLC5A1. MetaNetX MNXR100239.
- Hydrogen Ion [extracellular space] + D-Lactic acid [extracellular space] ⇌ Hydrogen Ion [cytosol] + D-Lactic acid [cytosol]. D-Lactate Transport via Proton Symport, encoded by SLC16A7 or SLC16A8 or SLC16A1 or SLC16A3. MetaNetX MNXR97838.
- Hydrogen Ion [cytosol] + 2 Sodium [extracellular space] + L-Histidine [extracellular space] ⇌ Hydrogen Ion [extracellular space] + 2 Sodium [cytosol] + L-Histidine [cytosol]. "Histidine Transport (Na, H Coupled)", encoded by SLC38A3. MetaNetX MNXR100648.
- 2 Hydrogen Ion [extracellular space] + Cysteinylglycine [extracellular space] → 2 Hydrogen Ion [cytosol] + Cysteinylglycine [cytosol]. Cys-Gly Transport in via Proton Symport, encoded by SLC15A2.
- Hydrogen Ion [extracellular space] + myo-Inositol [extracellular space] ⇌ Hydrogen Ion [cytosol] + myo-Inositol [cytosol]. Transport of Inositol via Proton Symport (EC 2.6.1.42), encoded by SLC2A13. MetaNetX MNXR3112.
- Hydrogen Ion [cytosol] + Potassium [extracellular space] ⇌ Hydrogen Ion [extracellular space] + Potassium [cytosol]. K Transport, no gene assigned.
- Hydrogen Ion [extracellular space] + 3 Sodium [extracellular space] + Potassium [cytosol] + L-Glutamic acid [extracellular space] → Hydrogen Ion [cytosol] + 3 Sodium [cytosol] + L-Glutamic acid [cytosol] + Potassium [extracellular space]. "Glutamate Transport via Na, H Symport And K Antiport", encoded by SLC1A6 or SLC1A1 or SLC1A3 or SLC1A2 or SLC1A7. MetaNetX MNXR100302.
- H2O [cytosol] + ATP [cytosol] + L-Glutamic acid [cytosol] → Hydrogen Ion [cytosol] + ADP [cytosol] + Phosphate [cytosol] + L-Glutamic acid [extracellular space]. L-Glutamate Secretion via Secretory Vesicle (ATP Driven) (EC 3.6.3.21), encoded by SLC17A6 or SLC17A8 or SLC17A7. MetaNetX MNXR100297.
- Sodium [extracellular space] + L-Glutamic acid [extracellular space] + L-Proline [cytosol] → Sodium [cytosol] + L-Glutamic acid [cytosol] + L-Proline [extracellular space]. Glutamate Intake by System Asct-1 Transporter, encoded by SLC1A4. MetaNetX MNXR100286.
- L-Glutamic acid [cytosol] + Orotic acid [extracellular space] ⇌ L-Glutamic acid [extracellular space] + Orotic acid [cytosol]. Orotate-Glutamate Antiport, encoded by SLC22A7. MetaNetX MNXR102228.
- Sodium [extracellular space] + L-Glutamic acid [extracellular space] → Sodium [cytosol] + L-Glutamic acid [cytosol]. Major Facilitator (Mfs) Tcdb:2.A.18.6.3, encoded by SLC38A3.
- Orotic acid [extracellular space] ⇌ Orotic acid [cytosol]. Postulated Transport Reaction, no gene assigned. MetaNetX MNXR102230.
- Sodium [extracellular space] + L-Proline [extracellular space] → Sodium [cytosol] + L-Proline [cytosol]. Na+/Proline-L Symporter, encoded by SLC38A4 or SLC38A1 or SLC38A2 or (SLC6A19 and CLTRN) or (SLC6A19 and ACE2). MetaNetX MNXR103197.
- L-Lysine [extracellular space] + L-Proline [cytosol] → L-Lysine [cytosol] + L-Proline [extracellular space]. Amino Acid-Polyamine-Organocation (Apc) Tcdb:2.A.3.8.15, encoded by SLC7A9. MetaNetX MNXR105913.
- L-Lysine [extracellular space] ⇌ L-Lysine [cytosol]. Transport of L-Lysine via Diffusion, encoded by SLC7A1 or SLC7A2 or SLC38A4 or SLC7A3.
- L-Serine [extracellular space] + L-Proline [cytosol] ⇌ L-Serine [cytosol] + L-Proline [extracellular space]. Amino Acid-Polyamine-Organocation (Apc) Tcdb:2.A.3.8.1, encoded by SLC7A5. MetaNetX MNXR105545.
- L-Proline [extracellular space] ⇌ L-Proline [cytosol]. Transport of Proline via Pat4, encoded by SLC36A4. MetaNetX MNXR4457.
- H2O + L-Prolinylglycine ⇌ Glycine + L-Proline in the cytosol. Hydrolysis of Glycylproline, encoded by PEPD.
- 2 Sodium [extracellular space] + Glycine [extracellular space] + Chloride ion [extracellular space] ⇌ 2 Sodium [cytosol] + Glycine [cytosol] + Chloride ion [cytosol]. "Transport of Glycine via Sodium And Chloride Symport (2:1:1), Reversible", encoded by SLC6A9 or SLC6A9.
- Hydrogen carbonate [extracellular space] + Chloride ion [cytosol] ⇌ Hydrogen carbonate [cytosol] + Chloride ion [extracellular space]. Bicarbonate Transport (Cl-/Hco3- Exchange), encoded by SLC4A2 or SLC4A9 or SLC4A1 or SLC4A3 or SLC4A3. MetaNetX MNXR100574.
- Chloride ion [extracellular space] + 2 Formic acid [cytosol] → Chloride ion [cytosol] + 2 Formic acid [extracellular space]. Chloride Transport via Formate Antiport, encoded by SLC26A4. MetaNetX MNXR96761.
- Sodium [extracellular space] + Potassium [extracellular space] + 2 Chloride ion [extracellular space] ⇌ Sodium [cytosol] + Potassium [cytosol] + 2 Chloride ion [cytosol]. Na+-K+-Cl- Symport, encoded by SLC12A1 or SLC12A2. MetaNetX MNXR101968.
- 3 Sodium [extracellular space] + Glycine [extracellular space] + Chloride ion [extracellular space] ⇌ 3 Sodium [cytosol] + Glycine [cytosol] + Chloride ion [cytosol]. Glycine Reversible Transport via Sodium And Chloride Symport (3:1:1), encoded by SLC6A5.
- 2 Sodium [extracellular space] + Chloride ion [extracellular space] + Ureidopropionic acid [extracellular space] ⇌ 2 Sodium [cytosol] + Chloride ion [cytosol] + Ureidopropionic acid [cytosol]. Transport of 3-Ureidopropionate, no gene assigned.
- 2 Sodium [extracellular space] + Chloride ion [extracellular space] + Cysteic acid [extracellular space] ⇌ Cysteic acid [cytosol] + 2 Sodium [cytosol] + Chloride ion [cytosol]. "Transport of L-Cysteate, Taurine Transport System", no gene assigned.
- 3 Sodium [cytosol] + Chloride ion [cytosol] + 2-Methylbutyrylglycine [cytosol] ⇌ 3 Sodium [extracellular space] + Chloride ion [extracellular space] + 2-Methylbutyrylglycine [extracellular space]. "2-Methylbutyrylglycine Transport, Extracellular", encoded by SLC6A5.
- Hydrogen carbonate [cytosol] + 2 Chloride ion [extracellular space] → Hydrogen carbonate [extracellular space] + 2 Chloride ion [cytosol]. Chloride Transport via Bicarbonate Antiport (2:1), encoded by SLC26A6 or SLC26A6 or SLC26A6. MetaNetX MNXR96763.
- 3 Sodium [cytosol] + Chloride ion [cytosol] + 3-Methylcrotonoylglycine [cytosol] ⇌ 3 Sodium [extracellular space] + Chloride ion [extracellular space] + 3-Methylcrotonoylglycine [extracellular space]. "3-Methyl-Crotonyl-Glycine Transport, Extracellular", encoded by SLC6A5.
- 3 Sodium [cytosol] + Chloride ion [cytosol] + Isovalerylglycine [cytosol] ⇌ 3 Sodium [extracellular space] + Chloride ion [extracellular space] + Isovalerylglycine [extracellular space]. "Isovalerylglycine Transport, Extracellular", encoded by SLC6A5.
- Sodium [extracellular space] + gamma-Aminobutyric acid [extracellular space] + Chloride ion [extracellular space] ⇌ Sodium [cytosol] + gamma-Aminobutyric acid [cytosol] + Chloride ion [cytosol]. GABA Transport by Bgt, encoded by SLC6A12.
- 2 Sodium [extracellular space] + gamma-Aminobutyric acid [extracellular space] ⇌ 2 Sodium [cytosol] + gamma-Aminobutyric acid [cytosol]. 4-Aminobutyrate Reversible Transport in via Sodium Symport (1:2), encoded by SLC6A1 or SLC6A11 or SLC6A13 or SLC6A12.
- H2O [cytosol] + ATP [cytosol] + gamma-Aminobutyric acid [cytosol] → Hydrogen Ion [cytosol] + ADP [cytosol] + Phosphate [cytosol] + gamma-Aminobutyric acid [extracellular space]. GABA Secretion via Secretory Vesicle (ATP Driven), encoded by SLC32A1.
- 2 Hydrogen Ion [cytosol] + 5-Aminolevulinic acid [cytosol] ⇌ 2 Hydrogen Ion [extracellular space] + 5-Aminolevulinic acid [extracellular space]. "Transport of 5-Amino-4-Oxopentanoate, Proton Symport", no gene assigned.
- Hydrogen Ion [extracellular space] + Zinc (II) ion [extracellular space] → Hydrogen Ion [cytosol] + Zinc (II) ion [cytosol]. "Zinc (Zn2+)-Iron (Fe2+) Permease (Zip), Tcdb:2.A.55.2.3", encoded by SLC11A1.
- Hydrogen Ion [cytosol] + Lipoxin A4 [cytosol] ⇌ Hydrogen Ion [extracellular space] + Lipoxin A4 [extracellular space]. "Transport of Lipoxin A4, Proton Symport", no gene assigned.
- Hydrogen Ion [extracellular space] + Fe2+ [extracellular space] → Hydrogen Ion [cytosol] + Fe2+ [cytosol]. Uptake of Food Iron by Dmt1 Transporter, encoded by SLC11A2. MetaNetX MNXR99501.
- 2 Hydrogen Ion [extracellular space] + D-Galactose [extracellular space] ⇌ 2 Hydrogen Ion [cytosol] + D-Galactose [cytosol]. D-Galactose Transport via Proton Symport, encoded by SLC5A1. MetaNetX MNXR100027.
- Sodium [extracellular space] + D-Galactose [extracellular space] ⇌ Sodium [cytosol] + D-Galactose [cytosol]. Galactose Transport via Sodium Symport, encoded by SLC5A2 or SLC5A9 or SLC5A10. MetaNetX MNXR100028.
- Hydrogen Ion [extracellular space] + L-Lactic acid [extracellular space] ⇌ Hydrogen Ion [cytosol] + L-Lactic acid [cytosol]. L-Lactate Reversible Transport via Proton Symport, encoded by SLC16A7 or SLC16A8 or SLC16A1 or SLC16A3 or BSG. MetaNetX MNXR101277.
- Hydrogen Ion [extracellular space] + Acetic acid [extracellular space] ⇌ Hydrogen Ion [cytosol] + Acetic acid [cytosol]. Acetate Reversible Transport via Proton Symport, no gene assigned. MetaNetX MNXR95429.
- L-Lactic acid [cytosol] + Acetic acid [extracellular space] ⇌ Acetic acid [cytosol] + L-Lactic acid [extracellular space]. Major Facilitator (Mfs) Tcdb:2.A.1.13.1, encoded by SLC16A1. MetaNetX MNXR106014.
- Formic acid [extracellular space] + L-Lactic acid [cytosol] ⇌ Formic acid [cytosol] + L-Lactic acid [extracellular space]. Major Facilitator (Mfs) Tcdb:2.A.1.13.1, encoded by SLC16A1. MetaNetX MNXR106019.
- 2 Chloride ion [extracellular space] + Formic acid [cytosol] → 2 Chloride ion [cytosol] + Formic acid [extracellular space]. HMR_8670, encoded by SLC26A6.
- All-trans-retinoic acid [cytosol] + L-Lactic acid [extracellular space] ⇌ All-trans-retinoic acid [extracellular space] + L-Lactic acid [cytosol]. Major Facilitator (Mfs) Tcdb:2.A.1.13.1, encoded by SLC16A1. MetaNetX MNXR106030.
- Sodium [extracellular space] + L-Lactic acid [extracellular space] ⇌ Sodium [cytosol] + L-Lactic acid [cytosol]. Lactate Transport by Smct1, encoded by SLC5A8. MetaNetX MNXR101279.
- Oxoglutaric acid [extracellular space] + L-Lactic acid [cytosol] ⇌ Oxoglutaric acid [cytosol] + L-Lactic acid [extracellular space]. Major Facilitator (Mfs) Tcdb:2.A.1.13.1, encoded by SLC16A1. MetaNetX MNXR106007.
- Oxoglutaric acid [cytosol] + Sodium [extracellular space] + Folic acid [extracellular space] ⇌ Sodium [cytosol] + Oxoglutaric acid [extracellular space] + Folic acid [cytosol]. Folate Transport by Oat1, encoded by SLC22A6.
- Oxoadipic acid [cytosol] + Oxoglutaric acid [extracellular space] ⇌ Oxoglutaric acid [cytosol] + Oxoadipic acid [extracellular space]. Transport of 2-Oxoadipate by Alpha-Ketoglutarate Antiport, no gene assigned.
- Oxoglutaric acid [extracellular space] + 5-Hydroxytryptophol [cytosol] ⇌ Oxoglutaric acid [cytosol] + 5-Hydroxytryptophol [extracellular space]. Transport by Oat1/Oat3 into Extracellular Space, encoded by SLC22A6 or SLC22A8.
- 3 Sodium [extracellular space] + Oxoglutaric acid [extracellular space] ⇌ Oxoglutaric acid [cytosol] + 3 Sodium [cytosol]. Akg Transport via Sodium Symport, encoded by SLC13A3 or SLC13A3. MetaNetX MNXR95662.
- Folic acid [extracellular space] + Sulfate [cytosol] ⇌ Folic acid [cytosol] + Sulfate [extracellular space]. Folate Transport by Oats, encoded by SLC22A7 or SLC22A8 or SLC22A11.
- H2O [cytosol] + Folic acid [extracellular space] ⇌ H2O [extracellular space] + Folic acid [cytosol]. Folate Transport via Anion Antiport, encoded by SLC19A1 or SLC19A1. MetaNetX MNXR99613.
- Hydrogen Ion [extracellular space] + Folic acid [extracellular space] ⇌ Hydrogen Ion [cytosol] + Folic acid [cytosol]. Transport of Folate, encoded by SLC46A1.
- Hydrogen Ion [cytosol] + 2 Sodium [extracellular space] + L-Alanine [extracellular space] ⇌ Hydrogen Ion [extracellular space] + 2 Sodium [cytosol] + L-Alanine [cytosol]. "Alanine Transport (Na, H Coupled)", encoded by SLC38A5 or SLC38A3. MetaNetX MNXR95705.
- L-Alanine [extracellular space] + L-Serine [cytosol] ⇌ L-Alanine [cytosol] + L-Serine [extracellular space]. Amino Acid-Polyamine-Organocation (Apc) Tcdb:2.A.3.8.1, encoded by SLC7A5. MetaNetX MNXR105516.
- L-Alanine [extracellular space] + L-Valine [cytosol] ⇌ L-Alanine [cytosol] + L-Valine [extracellular space]. Amino Acid-Polyamine-Organocation (Apc) Tcdb:2.A.3.8.1, encoded by SLC7A5. MetaNetX MNXR105525.
- L-Alanine [extracellular space] + L-Isoleucine [cytosol] ⇌ L-Alanine [cytosol] + L-Isoleucine [extracellular space]. Amino Acid-Polyamine-Organocation (Apc) Tcdb:2.A.3.8.1, encoded by SLC7A5. MetaNetX MNXR105528.
- L-Alanine [extracellular space] + L-Tryptophan [cytosol] ⇌ L-Alanine [cytosol] + L-Tryptophan [extracellular space]. Amino Acid-Polyamine-Organocation (Apc) Tcdb:2.A.3.8.1, encoded by SLC7A5. MetaNetX MNXR105518.
- L-Alanine [cytosol] + L-Arginine [extracellular space] → L-Alanine [extracellular space] + L-Arginine [cytosol]. Amino Acid-Polyamine-Organocation (Apc) Tcdb:2.A.3.8.15, encoded by SLC7A9. MetaNetX MNXR105920.
- Sodium [extracellular space] + L-Alanine [extracellular space] → Sodium [cytosol] + L-Alanine [cytosol]. Alanine-Sodium Symporter, encoded by SLC38A2 or SLC7A2 or SLC6A14 or SLC7A1 or SLC38A1 or SLC38A4 or SLC7A3 or (SLC6A19 and CLTRN) or (SLC6A19 and ACE2). MetaNetX MNXR95692.
- L-Alanine [extracellular space] ⇌ L-Alanine [cytosol]. Transport of Alanine via Pat4, encoded by SLC36A4.
- L-Arginine [extracellular space] ⇌ L-Arginine [cytosol]. L-Arginine Transport via Diffusion, encoded by SLC7A1 or SLC7A2 or SLC7A3.
- L-Threonine [cytosol] + L-Tryptophan [extracellular space] ⇌ L-Threonine [extracellular space] + L-Tryptophan [cytosol]. Amino Acid-Polyamine-Organocation (Apc) Tcdb:2.A.3.8.1, encoded by SLC7A5. MetaNetX MNXR105568.
- Sodium [extracellular space] + L-Threonine [extracellular space] → Sodium [cytosol] + L-Threonine [cytosol]. L-Threonine via Sodium Symport, encoded by SLC6A14 or SLC38A1 or SLC38A2 or (SLC6A19 and CLTRN) or (SLC6A19 and ACE2). MetaNetX MNXR104842.
- L-Threonine [cytosol] + L-Lysine [extracellular space] → L-Threonine [extracellular space] + L-Lysine [cytosol]. Amino Acid-Polyamine-Organocation (Apc) Tcdb:2.A.3.8.15, encoded by SLC7A9. MetaNetX MNXR105916.
- Glycine [cytosol] + L-Threonine [extracellular space] ⇌ Glycine [extracellular space] + L-Threonine [cytosol]. L-Threonine/Glycine Reversible Antiport, encoded by SLC7A10 and SLC3A2. MetaNetX MNXR104841.
- Sodium [extracellular space] + Glycine [extracellular space] → Sodium [cytosol] + Glycine [cytosol]. Transport of Glycine via Sodium Symport, encoded by SLC38A1 or SLC6A14 or SLC38A2 or SLC38A4 or (SLC6A19 and CLTRN) or (SLC6A19 and ACE2). MetaNetX MNXR100351.
- H2O + Glycylproline ⇌ Glycine + L-Proline in the cytosol. Hydrolysis of Prolylglycine (EC 3.4.13.18), encoded by PEPD. MetaNetX MNXR100360.
- L-Cysteine [cytosol] + Glycine [extracellular space] ⇌ Glycine [cytosol] + L-Cysteine [extracellular space]. L-Cysteine/Glycine Reversible Exchanger, encoded by (SLC3A2 and SLC7A8) or (SLC3A2 and SLC7A8) or (SLC7A10 and SLC3A2).
- L-Cysteine [extracellular space] ⇌ L-Cysteine [cytosol]. Transport of L-Cysteine via Diffusion, encoded by SLC43A2. MetaNetX MNXR97029.
- L-Cysteine [cytosol] + L-Arginine [extracellular space] → L-Arginine [cytosol] + L-Cysteine [extracellular space]. Amino Acid-Polyamine-Organocation (Apc) Tcdb:2.A.3.8.15, encoded by SLC7A9. MetaNetX MNXR105927.
- H2O [cytosol] + ATP [cytosol] + Glycine [cytosol] → Hydrogen Ion [cytosol] + ADP [cytosol] + Phosphate [cytosol] + Glycine [extracellular space]. Secretion of Glycine via Secretory Vesicle (ATP Driven), encoded by SLC32A1.
- Glycine [extracellular space] + L-Phenylalanine [cytosol] ⇌ Glycine [cytosol] + L-Phenylalanine [extracellular space]. Amino Acid-Polyamine-Organocation (Apc) Tcdb:2.A.3.8.1, encoded by SLC7A5. MetaNetX MNXR105508.
- Hydrogen Ion [extracellular space] + Glycine [extracellular space] ⇌ Hydrogen Ion [cytosol] + Glycine [cytosol]. Glycine Reversible Transport via Proton Symport, encoded by SLC36A2 or SLC36A1. MetaNetX MNXR100368.
- Hydrogen Ion [cytosol] + Sodium [extracellular space] + L-Histidine [extracellular space] ⇌ Hydrogen Ion [extracellular space] + Sodium [cytosol] + L-Histidine [cytosol]. Transport of L-Histidine with Symport of Sodium And Antiport of Proton by Snat5 Transporter, encoded by SLC38A5.
- Hydrogen Ion [extracellular space] + D-Ribose [extracellular space] → Hydrogen Ion [cytosol] + D-Ribose [cytosol]. Ribose Transport in via Proton Symporter, no gene assigned. MetaNetX MNXR104037.
- L-Histidine [extracellular space] ⇌ L-Histidine [cytosol]. L-Histidine Transport via Diffusion (Extracellular to Cytosol), encoded by SLC38A4. MetaNetX MNXR100649.
- Sodium [extracellular space] + L-Phenylalanine [extracellular space] → Sodium [cytosol] + L-Phenylalanine [cytosol]. Transport of L-Phenylalanine via Sodium Symport, encoded by (SLC38A2) or (SLC7A3) or (SLC6A14) or (SLC7A2) or (SLC38A1) or (SLC7A1) or (SLC38A4) or ((SLC6A19) and (CLTRN or ACE2)). MetaNetX MNXR102636.
- L-Phenylalanine [extracellular space] ⇌ L-Phenylalanine [cytosol]. Transport of L-Phenylalanine via Diffusion, encoded by SLC16A10 or SLC43A2 or SLC43A1. MetaNetX MNXR102637.
- L-Arginine [extracellular space] + L-Phenylalanine [cytosol] → L-Arginine [cytosol] + L-Phenylalanine [extracellular space]. Amino Acid-Polyamine-Organocation (Apc) Tcdb:2.A.3.8.15, encoded by SLC7A9. MetaNetX MNXR105925.
- L-Phenylalanine [cytosol] + L-Kynurenine [extracellular space] ⇌ L-Kynurenine [cytosol] + L-Phenylalanine [extracellular space]. Transport of L-Kynurenine, encoded by SLC7A8.
- L-Kynurenine [extracellular space] ⇌ L-Kynurenine [cytosol]. Transport of L-Kynurenine, encoded by SLC43A1 or SLC43A2.
- L-Lysine [extracellular space] + L-Phenylalanine [cytosol] → L-Lysine [cytosol] + L-Phenylalanine [extracellular space]. Amino Acid-Polyamine-Organocation (Apc) Tcdb:2.A.3.8.15, encoded by SLC7A9. MetaNetX MNXR105909.
- L-Arginine [extracellular space] + L-Proline [cytosol] → L-Arginine [cytosol] + L-Proline [extracellular space]. Amino Acid-Polyamine-Organocation (Apc) Tcdb:2.A.3.8.15, encoded by SLC7A9. MetaNetX MNXR105929.
- L-Threonine [cytosol] + L-Arginine [extracellular space] → L-Threonine [extracellular space] + L-Arginine [cytosol]. Amino Acid-Polyamine-Organocation (Apc) Tcdb:2.A.3.8.15, encoded by SLC7A9. MetaNetX MNXR105932.
- L-Threonine [extracellular space] ⇌ L-Threonine [cytosol]. Major Facilitator (Mfs) Tcdb:2.A.1.44.1, encoded by SLC43A1. MetaNetX MNXR104852.
- L-Tryptophan [extracellular space] ⇌ L-Tryptophan [cytosol]. L-Tryptophan Transport, encoded by SLC6A14 or (SLC6A19 and CLTRN) or (SLC6A19 and ACE2). MetaNetX MNXR104949.
- L-Isoleucine [extracellular space] ⇌ L-Isoleucine [cytosol]. Transport of L-Isoleucine via Diffusion, encoded by SLC43A1 or SLC43A2. MetaNetX MNXR100824.
- L-Glutamine [extracellular space] + L-Valine [cytosol] ⇌ L-Glutamine [cytosol] + L-Valine [extracellular space]. Amino Acid-Polyamine-Organocation (Apc) Tcdb:2.A.3.8.1, encoded by SLC7A5. MetaNetX MNXR105536.
- L-Glutamine [cytosol] + L-Serine [extracellular space] ⇌ L-Glutamine [extracellular space] + L-Serine [cytosol]. L-Serine/Glutamine Reversible Antiport, encoded by SLC7A10 and SLC3A2. MetaNetX MNXR104341.
- Sodium [extracellular space] + L-Glutamine [extracellular space] → Sodium [cytosol] + L-Glutamine [cytosol]. "Transport of L-Glutamine via Sodium Symport, Reversible", encoded by SLC38A1 or SLC6A14 or SLC38A2 or SLC38A4 or (SLC6A19 and CLTRN) or (SLC6A19 and ACE2). MetaNetX MNXR100261.
- L-Glutamine [cytosol] + L-Lysine [extracellular space] → L-Glutamine [extracellular space] + L-Lysine [cytosol]. Amino Acid-Polyamine-Organocation (Apc) Tcdb:2.A.3.8.15, encoded by SLC7A9. MetaNetX MNXR105905.
- L-Glutamine [extracellular space] ⇌ L-Glutamine [cytosol]. Major Facilitator (Mfs) Tcdb:2.A.1.44.1, encoded by SLC43A1. MetaNetX MNXR2708.
- L-Serine [extracellular space] ⇌ L-Serine [cytosol]. Major Facilitator (Mfs) Tcdb:2.A.1.44.1, encoded by SLC43A1. MetaNetX MNXR104354.
- L-Methionine [extracellular space] + L-Valine [cytosol] ⇌ L-Methionine [cytosol] + L-Valine [extracellular space]. Amino Acid-Polyamine-Organocation (Apc) Tcdb:2.A.3.8.1, encoded by SLC7A5. MetaNetX MNXR105557.
- L-Arginine [extracellular space] + L-Methionine [cytosol] → L-Arginine [cytosol] + L-Methionine [extracellular space]. Amino Acid-Polyamine-Organocation (Apc) Tcdb:2.A.3.8.15, encoded by SLC7A9. MetaNetX MNXR105923.
- Sodium [extracellular space] + L-Methionine [extracellular space] → Sodium [cytosol] + L-Methionine [cytosol]. L-Methionine Transport in via Sodium Symport, encoded by SLC38A1 or SLC6A14 or SLC38A2 or SLC22A5 or (SLC6A19 and CLTRN) or (SLC6A19 and ACE2). MetaNetX MNXR101492.
- L-Methionine [extracellular space] ⇌ L-Methionine [cytosol]. L-Methionine Transport via Diffusion (Extracellular to Cytosol), encoded by SLC43A1 or SLC43A2. MetaNetX MNXR101493.
- L-Valine [extracellular space] ⇌ L-Valine [cytosol]. L-Valine Transport via Diffusion (Extracellular to Cytosol), encoded by SLC43A1 or SLC43A2. MetaNetX MNXR105190.
- Sodium [extracellular space] + L-Serine [extracellular space] → Sodium [cytosol] + L-Serine [cytosol]. L-Serine via Sodium Symport, encoded by SLC38A1 or SLC6A14 or SLC38A2 or SLC38A4 or (SLC6A19 and CLTRN) or (SLC6A19 and ACE2). MetaNetX MNXR104346.
- 5-Hydroxyindoleacetic acid [cytosol] + Sulfate [extracellular space] ⇌ Sulfate [cytosol] + 5-Hydroxyindoleacetic acid [extracellular space]. Transport of 5-Hydroxyindoleacetate, encoded by SLC4A1.
- Quinolinic acid [cytosol] + Sulfate [extracellular space] ⇌ Sulfate [cytosol] + Quinolinic acid [extracellular space]. Transport of Quinolinic Acid, encoded by SLC22A6.
- Sulfate [extracellular space] + Methylmalonic acid [cytosol] ⇌ Sulfate [cytosol] + Methylmalonic acid [extracellular space]. "Transport of Methylmalonate, Antiport with Sulphate", no gene assigned.
- Methylmalonic acid [cytosol] + Sulfite [extracellular space] ⇌ Sulfite [cytosol] + Methylmalonic acid [extracellular space]. "Transport of Methylmalonate, Antiport with Sulphite", no gene assigned.
- Sodium [cytosol] + Sulfite [cytosol] ⇌ Sodium [extracellular space] + Sulfite [extracellular space]. HMR_3951 (EC 3.1.1.13), no gene assigned.
- All-trans-retinoic acid [cytosol] ⇌ All-trans-retinoic acid [extracellular space]. Retinoic Acid Transport, no gene assigned. MetaNetX MNXR103426.
- Zinc (II) ion [cytosol] → Zinc (II) ion [extracellular space]. Cation Diffusion Facilitator (Cdf) Tcdb:2.A.4.2.3, encoded by SLC30A1.
- 2 Hydrogen carbonate [extracellular space] + Sodium [extracellular space] ⇌ 2 Hydrogen carbonate [cytosol] + Sodium [cytosol]. Bicarbonate Transport (Na/Hco3 1:2 Symport), encoded by SLC4A5 or SLC4A4 or SLC4A5 or SLC4A5 or SLC4A5. MetaNetX MNXR94798.
- Hydrogen carbonate [cytosol] + Bilirubin [extracellular space] ⇌ Hydrogen carbonate [extracellular space] + Bilirubin [cytosol]. Bilirubin Transport via Bicarbonate Antiport, encoded by SLCO1B1. MetaNetX MNXR96261.
- Hydrogen carbonate [cytosol] + Bilirubin [extracellular space] + Glutathione [cytosol] ⇌ Hydrogen carbonate [extracellular space] + Bilirubin [cytosol] + Glutathione [extracellular space]. Resistance-Nodulation-Cell Division (Rnd) Tcdb:2.A.60.1.14, encoded by SLCO1A2. MetaNetX MNXR106090.
- Hydrogen carbonate [cytosol] + Glutathione [cytosol] + Leukotriene E4 [extracellular space] ⇌ Hydrogen carbonate [extracellular space] + Glutathione [extracellular space] + Leukotriene E4 [cytosol]. Resistance-Nodulation-Cell Division (Rnd) Tcdb:2.A.60.1.5, encoded by SLCO1B1. MetaNetX MNXR106098.
- Hydrogen carbonate [cytosol] + Glutathione [cytosol] + Leukotriene A4 [extracellular space] ⇌ Hydrogen carbonate [extracellular space] + Leukotriene A4 [cytosol] + Glutathione [extracellular space]. Resistance-Nodulation-Cell Division (Rnd) Tcdb:2.A.60.1.2, encoded by SLCO2A1. MetaNetX MNXR106213.
- Hydrogen carbonate [cytosol] + Glutathione [cytosol] + Dopamine [extracellular space] ⇌ Hydrogen carbonate [extracellular space] + Dopamine [cytosol] + Glutathione [extracellular space]. Resistance-Nodulation-Cell Division (Rnd) Tcdb:2.A.60.1.14, encoded by SLCO1A2. MetaNetX MNXR106209.
- Hydrogen carbonate [cytosol] + Glutathione [cytosol] + Leukotriene B4 [extracellular space] ⇌ Hydrogen carbonate [extracellular space] + Glutathione [extracellular space] + Leukotriene B4 [cytosol]. Resistance-Nodulation-Cell Division (Rnd) Tcdb:2.A.60.1.2, encoded by SLCO2A1. MetaNetX MNXR106214.
- Hydrogen carbonate [cytosol] + Estrone sulfate [extracellular space] ⇌ Hydrogen carbonate [extracellular space] + Estrone sulfate [cytosol]. Transport of Estrone 3-Sulfate via Bicarbonate Antiport, encoded by SLCO2B1 or SLCO1B1 or SLCO1C1 or SLCO1A2 or SLCO3A1 or SLCO4A1 or SLCO1B3. MetaNetX MNXR97961.
- Estrone sulfate [extracellular space] ⇌ Estrone sulfate [cytosol]. Organic Anion Transporter 5 Utilized Transport, encoded by SLC22A10. MetaNetX MNXR106234.
- Hydrogen carbonate [cytosol] + Liothyronine [extracellular space] ⇌ Hydrogen carbonate [extracellular space] + Liothyronine [cytosol]. T3 Transport via Bicarbonate Antiport, encoded by SLCO1B3 or SLCO4A1 or SLCO1B1 or SLCO1A2 or SLCO1C1. MetaNetX MNXR104938.
- 3 Hydrogen carbonate [extracellular space] + Sodium [extracellular space] ⇌ 3 Hydrogen carbonate [cytosol] + Sodium [cytosol]. Symport of Bicarbonate and Sodium, encoded by SLC4A5 or SLC4A4 or SLC4A5 or SLC4A5 or SLC4A5. MetaNetX MNXR94894.
- Liothyronine [extracellular space] ⇌ Liothyronine [cytosol]. T3 Transport via Facilitated Diffusion, encoded by SLC16A2. MetaNetX MNXR104939.
- Leukotriene B4 [extracellular space] ⇌ Leukotriene B4 [cytosol]. Transport of Leukotriene B4, encoded by SLC22A10. MetaNetX MNXR101045.
- Leukotriene A4 [extracellular space] ⇌ Leukotriene A4 [cytosol]. Transport of Leukotriene A4, encoded by SLC22A10. MetaNetX MNXR101044.
- Leukotriene E4 [extracellular space] ⇌ Leukotriene E4 [cytosol]. Transport of Leukotriene E4, encoded by SLC22A10. MetaNetX MNXR101048.
- 4 Sodium [cytosol] + Potassium [extracellular space] + Calcium [extracellular space] ⇌ 4 Sodium [extracellular space] + Potassium [cytosol] + Calcium [cytosol]. Na+/Ca2+-K+ Antiport, encoded by SLC24A4 or SLC24A3 or SLC24A1 or SLC24A4 or SLC24A2 or SLC24A4. MetaNetX MNXR101920.
- H2O [cytosol] + ATP [cytosol] + Calcium [cytosol] → ADP [cytosol] + Phosphate [cytosol] + Hydrogen Ion [extracellular space] + Calcium [extracellular space]. Ca ATPase (EC 3.6.3.6), encoded by ATP2B3 or ATP2B2 or ATP2B1 or ATP2B4.
- 3 Sodium [extracellular space] + Calcium [cytosol] ⇌ 3 Sodium [cytosol] + Calcium [extracellular space]. "Calcium / Sodium Antiporter (1:3), Reversible", encoded by SLC8A3 or SLC8A3 or SLC8A3 or SLC8A1 or SLC8A3 or SLC8A3 or SLC8A2 or SLC8A3. MetaNetX MNXR96461.
- Calcium [extracellular space] ⇌ Calcium [cytosol]. Calcium (Ca+2) Transport via Diffusion (Extracellular to Cytosol) (EC 3.6.3.8), no gene assigned. MetaNetX MNXR96436.
- H2O [cytosol] + ATP [cytosol] + Potassium [extracellular space] → ADP [cytosol] + Phosphate [cytosol] + Hydrogen Ion [extracellular space] + Potassium [cytosol]. H+/K+ Gastric/Non-Gastric P-ATPase And ABC ATPase (EC 3.6.3.10, 3.6.3.12), encoded by ATP4A and ATP4B. MetaNetX MNXR100657.
- H2O [cytosol] + ATP [cytosol] + Sodium [cytosol] + Potassium [extracellular space] → Hydrogen Ion [cytosol] + ADP [cytosol] + Phosphate [cytosol] + Sodium [extracellular space] + Potassium [cytosol]. Na+/K+ Exchanging ATPase (EC 3.6.3.9), encoded by (ATP1B1 and ATP1A3) or (ATP1A2 and ATP1B4) or (ATP1B3 and ATP1A1) or (ATP1B1 and ATP1A4) or (ATP1B2 and ATP1A3) or (ATP1B2 and ATP1A1) or (ATP1B2 and ATP1A2) or (ATP1B1 and ATP1A1) or (ATP1B4 and ATP1A1) or (ATP1A4 and ATP1B4) or (ATP1B1 and ATP1A2).
- 2 Sodium [extracellular space] + D-Glucose [extracellular space] → 2 Sodium [cytosol] + D-Glucose [cytosol]. HMR_8884, encoded by SLC5A1.
- L-Glyceric acid [cytosol] → L-Glyceric acid [extracellular space]. Secretion of L-Glycerate, no gene assigned. MetaNetX MNXR100342.
- Palmitic acid [extracellular space] ⇌ Palmitic acid [cytosol]. Fatty Acid Transport via Diffusion, encoded by SLC27A5.
- Heparan Sulfate Proteoglycan [Golgi apparatus] → Heparan Sulfate Proteoglycan [extracellular space]. "Heparan Sulfate Transport, Golgi to Extracellular", no gene assigned. MetaNetX MNXR100739.
- Keratan Sulfate Ii (Core 2-Linked) [Golgi apparatus] → Keratan Sulfate Ii (Core 2-Linked) [extracellular space]. "Keratan Sulfate Ii (Core2) Transport, Golgi to Extracellular", no gene assigned. MetaNetX MNXR100943.
- Linoelaidic Acid (All Trans C18:2) [extracellular space] ⇌ Linoelaidic Acid (All Trans C18:2) [cytosol]. Fatty Acid Transport via Diffusion, no gene assigned. MetaNetX MNXR101103.
- 1-Acyl-Sn-Glycero-3-Phosphocholine [extracellular space] ⇌ 1-Acyl-Sn-Glycero-3-Phosphocholine [cytosol]. Lysophosphatidylcholine Transport, no gene assigned. MetaNetX MNXR101130.
- Sodium [cytosol] + Ammonia [extracellular space] ⇌ Ammonia [cytosol] + Sodium [extracellular space]. Sodium/Ammonium Proton Antiporter, encoded by SLC9A1 or SLC9A3 or SLC9A2. MetaNetX MNXR101916.
- Superoxide [cytosol] ⇌ Superoxide [extracellular space]. "Transport of peroxide Anion via Diffusion, Extracellular", no gene assigned. MetaNetX MNXR102089.
- 9-O-Acetylated Gd3 [cytosol] ⇌ 9-O-Acetylated Gd3 [extracellular space]. Transport of 9-O-Acetylated Gd3, no gene assigned. MetaNetX MNXR102104.
- Stearic acid [extracellular space] ⇌ Stearic acid [cytosol]. Fatty Acid Transport via Diffusion, encoded by SLC27A5. MetaNetX MNXR3942.
- Oleic acid [extracellular space] ⇌ Oleic acid [cytosol]. Fatty Acid Transport via Diffusion, encoded by SLC27A5. MetaNetX MNXR69581.
- Phosphatidylethanolamine [extracellular space] ⇌ Phosphatidylethanolamine [cytosol]. Phosphatidylethanolamine Transport, no gene assigned. MetaNetX MNXR102505.
- Phosphatidylglycerol [extracellular space] ⇌ Phosphatidylglycerol [cytosol]. Phosphatidylglycerol Transport, no gene assigned. MetaNetX MNXR102544.
- H2O [cytosol] + ATP [cytosol] + Phosphatidylserine [extracellular space] → Hydrogen Ion [cytosol] + ADP [cytosol] + Phosphate [cytosol] + Phosphatidylserine [cytosol]. Phosphatidylserine Flippase, encoded by ATP8A1 or ATP10A. MetaNetX MNXR103247.
- Phosphatidylserine [extracellular space] ⇌ Phosphatidylserine [cytosol]. Transport of Phosphatidylserine, no gene assigned. MetaNetX MNXR103316.
- R Total 2 Position [extracellular space] ⇌ R Total 2 Position [cytosol]. Rtotal2 Transport, no gene assigned. MetaNetX MNXR104102.
- Sphinganine 1-phosphate [cytosol] ⇌ Sphinganine 1-phosphate [extracellular space]. "Transport of (2S,3R)-2-Azaniumyl-3-Hydroxyoctadecyl Phosphate", no gene assigned. MetaNetX MNXR104482.
- Sphingosine 1-phosphate [cytosol] ⇌ Sphingosine 1-phosphate [extracellular space]. Sphingosine-1-Phosphate Transport, no gene assigned. MetaNetX MNXR104490.
- 2 Sodium [extracellular space] + Succinic acid [extracellular space] ⇌ 2 Sodium [cytosol] + Succinic acid [cytosol]. Succinate Transport via Sodium Symport, encoded by SLC13A2. MetaNetX MNXR104624.
- Eicosapentaenoic acid [extracellular space] ⇌ Eicosapentaenoic acid [cytosol]. Fatty Acid Transport via Diffusion, no gene assigned. MetaNetX MNXR104905.
- H2O [extracellular space] + Urea [extracellular space] ⇌ H2O [cytosol] + Urea [cytosol]. "Urea, Water Symport", encoded by SLC5A1. MetaNetX MNXR105156.
- Urea [extracellular space] ⇌ Urea [cytosol]. Urea Transport via Facilitate Diffusion, encoded by SLC5A1. MetaNetX MNXR105156.
- "7-a,27-Dihydroxycholesterol" [cytosol] ⇌ "7-a,27-Dihydroxycholesterol" [extracellular space]. 27 Trihydroxy Cholesterol Transport, no gene assigned. MetaNetX MNXR105241.
- D-Xylitol [extracellular space] ⇌ D-Xylitol [cytosol]. Xylitol Transport via Passive Diffusion, no gene assigned. MetaNetX MNXR105264.
- Hydrogen sulfide [cytosol] ⇌ Hydrogen sulfide [extracellular space]. Free Diffusion, no gene assigned. MetaNetX MNXR105404.
- Sodium [extracellular space] + Pantothenic acid [extracellular space] ⇌ Sodium [cytosol] + Pantothenic acid [cytosol]. Active Transport, no gene assigned.
- ATP [cytosol] ⇌ ATP [extracellular space]. ATP Exporter (ATP-E) Tcdb:9.A.6.1.1, no gene assigned. MetaNetX MNXR96140.
- Phosphate [cytosol] → Phosphate [extracellular space]. Facilitated Diffusion (EC 4.2.1.1), no gene assigned.
- Bilirubin [extracellular space] → Bilirubin [cytosol]. Utilized Transport, no gene assigned. MetaNetX MNXR96262.
- (R)-3-Hydroxybutyric acid [cytosol] + Acetoacetic acid [extracellular space] ⇌ Acetoacetic acid [cytosol] + (R)-3-Hydroxybutyric acid [extracellular space]. Major Facilitator (Mfs) Tcdb:2.A.1.13.1, encoded by SLC16A1. MetaNetX MNXR106028.
- Mono(Glucosyluronic Acid)Bilirubin [extracellular space] ⇌ Mono(Glucosyluronic Acid)Bilirubin [cytosol]. Organic Anion Transporter 5 Utilized Transport, encoded by SLC22A10. MetaNetX MNXR96257.
- 1.5 Sodium [extracellular space] + Phosphate [extracellular space] ⇌ Phosphate [cytosol] + 1.5 Sodium [cytosol]. Phosphate Transport In/Out via Na+ Symporter, encoded by SLC20A1 or SLC20A2. MetaNetX MNXR102875.
- H2O + Leucylleucine ⇌ 2 L-Leucine in the cytosol. Hydrolysis of Leucylleucine (EC 3.4.13.-), encoded by LAP3. MetaNetX MNXR101050.
- L-Leucine [cytosol] + L-Tyrosine [extracellular space] ⇌ L-Tyrosine [cytosol] + L-Leucine [extracellular space]. Amino Acid-Polyamine-Organocation (Apc) Tcdb:2.A.3.8.1, encoded by SLC7A5. MetaNetX MNXR105574.
- Sodium [extracellular space] + L-Leucine [extracellular space] → Sodium [cytosol] + L-Leucine [cytosol]. Transport of L-Leucine via Sodium Symport, encoded by SLC38A1 or SLC7A3 or SLC3A2 or SLC7A2 or SLC7A1 or SLC6A14 or SLC38A4 or (SLC6A19 and CLTRN) or (SLC6A19 and ACE2). MetaNetX MNXR101056.
- L-Arginine [extracellular space] + L-Leucine [cytosol] → L-Arginine [cytosol] + L-Leucine [extracellular space]. Amino Acid-Polyamine-Organocation (Apc) Tcdb:2.A.3.8.15, encoded by SLC7A9. MetaNetX MNXR105928.
- L-Leucine [extracellular space] ⇌ L-Leucine [cytosol]. Transport of L-Leucine via Diffusion, encoded by SLC43A1 or SLC43A2. MetaNetX MNXR101057.
- L-Tyrosine [extracellular space] ⇌ L-Tyrosine [cytosol]. L-Tyrosine Transport, encoded by SLC16A10. MetaNetX MNXR105002.
- ATP [cytosol] + CoA [cytosol] + Linoleic acid [extracellular space] → AMP [cytosol] + Pyrophosphate [cytosol] + Linoleoyl-CoA [cytosol]. Uptake of Linoleic Acid, encoded by SLC27A4. MetaNetX MNXR101075.
- ATP [cytosol] + CoA [cytosol] + Palmitic acid [extracellular space] → AMP [cytosol] + Pyrophosphate [cytosol] + Palmityl-CoA [cytosol]. Transport of Hexadecanoate (EC 6.2.1.3), encoded by SLC27A4. MetaNetX MNXR102341.
- H2O + Cholesterol Ester → Hydrogen Ion + Cholesterol + R Total in the extracellular space. Hydrolysis of Cholesterol Ester by Cholesterol Esterase, encoded by LIPA.
- Cholesterol [extracellular space] ⇌ Cholesterol [cytosol]. Vesicular Transport, no gene assigned.
- Ubiquinone-1 [extracellular space] ⇌ Ubiquinone-1 [cytosol]. Transport of Q10, no gene assigned. MetaNetX MNXR97066.
- H2O + Flavin Mononucleotide → Phosphate + Riboflavin in the extracellular space. "Acid Phosphatase (FMN), Extracellular", encoded by ACP1 or ACP1 or ACP1 or ALPI.
- Riboflavin [extracellular space] ⇌ Riboflavin [cytosol]. Postulated Transport Reaction, no gene assigned. MetaNetX MNXR104033.
- Glycerol [extracellular space] ⇌ Glycerol [cytosol]. Difussion of Glycerol Accross the Brush Border Membrane, no gene assigned.
- Heme [cytosol] → Heme [extracellular space]. Release of Heme into the Blood, encoded by SLC46A1 or FLVCR1.
- Putrescine [extracellular space] ⇌ Putrescine [cytosol]. Diffusion of Putriscine into the Endothelial Cells, no gene assigned.
- AICAR [extracellular space] ⇌ AICAR [cytosol]. Transport of 5-Amino-1- (5-Phospho-D-Ribosyl)Imidazole-4-Carboxamide, no gene assigned. MetaNetX MNXR95641.
- L-Malic acid [extracellular space] ⇌ L-Malic acid [cytosol]. Transport of L-Malate, no gene assigned.